GCF_001406695.1 (pascalaldo/bigg_models_data): Purine and Pyrimidine Biosynthesis
Organism: an organism or community that the file does not name
22 reactions and 30 genes.
The model file names no subsystems; reactions are grouped by the subsystem or pathway that their identifiers have in BiGG, VMH, KEGG or MetaCyc, so a group may be only a fragment of its pathway.

reaction | equation | compartment | EC | gene rule | PMID
Adenylosuccinate synthase | L-Aspartate + GTP + IMP → N6-(1,2-Dicarboxyethyl)-AMP + GDP + 2 H+ + Phosphate | cytosol | 6.3.4.4 | CLOINNGCF_001406695_10230 | -
Adenylsuccinate lyase | N6-(1,2-Dicarboxyethyl)-AMP ⇌ AMP + Fumarate | cytosol | 4.3.2.2 | CLOINNGCF_001406695_10210 | -
Adenylosuccinate lyase | (S)-2-[5-Amino-1-(5-phospho-D-ribosyl)imidazole-4-carboxamido]succinate ⇌ 5-Amino-1-(5-Phospho-D-ribosyl)imidazole-4-carboxamide + Fumarate | cytosol | 4.3.2.2 | CLOINNGCF_001406695_10210 | -
Phosphoribosylaminoimidazolecarboxamide formyltransferase | 10-Formyltetrahydrofolate + 5-Amino-1-(5-Phospho-D-ribosyl)imidazole-4-carboxamide ⇌ 5-Formamido-1-(5-phospho-D-ribosyl)imidazole-4-carboxamide + 5,6,7,8-Tetrahydrofolate | cytosol | 2.1.2.3 | CLOINNGCF_001406695_14450 | -
IMP cyclohydrolase | H2O + IMP ⇌ 5-Formamido-1-(5-phospho-D-ribosyl)imidazole-4-carboxamide | cytosol | 2.1.2.3, 3.5.4.10 | CLOINNGCF_001406695_14450 | -
Phosphoribosylglycinamide formyltransferase | 10-Formyltetrahydrofolate + N1-(5-Phospho-D-ribosyl)glycinamide ⇌ N2-Formyl-N1-(5-phospho-D-ribosyl)glycinamide + H+ + 5,6,7,8-Tetrahydrofolate | cytosol | 2.1.2.2 | CLOINNGCF_001406695_14455 | -
Phosphoribosylformylglycinamidine synthase | ATP + N2-Formyl-N1-(5-phospho-D-ribosyl)glycinamide + L-Glutamine + H2O → ADP + 2-(Formamido)-N1-(5-phospho-D-ribosyl)acetamidine + L-Glutamate + 2 H+ + Phosphate | cytosol | 6.3.5.3 | CLOINNGCF_001406695_14470 | -
Aspartate carbamoyltransferase | L-Aspartate + Carbamoyl phosphate → N-Carbamoyl-L-aspartate + H+ + Phosphate | cytosol | 2.1.3.2 | CLOINNGCF_001406695_12305 or CLOINNGCF_001406695_12635 | -
Dihydroorotase | (S)-Dihydroorotate + H2O ⇌ N-Carbamoyl-L-aspartate + H+ | cytosol | 3.5.2.3 | CLOINNGCF_001406695_12310 or CLOINNGCF_001406695_12635 or CLOINNGCF_001406695_19910 | -
CTP synthase (glutamine) | ATP + L-Glutamine + H2O + UTP → ADP + CTP + L-Glutamate + 2 H+ + Phosphate | cytosol | 6.3.4.2 | CLOINNGCF_001406695_10215 | -
Dihydroorotic acid (menaquinone-8) | (S)-Dihydroorotate + Menaquinone 8 → Menaquinol 8 + Orotate | cytosol | - | CLOINNGCF_001406695_02690 | -
Orotate phosphoribosyltransferase | Orotidine 5'-phosphate + Diphosphate ⇌ Orotate + 5-Phospho-alpha-D-ribose 1-diphosphate | cytosol | 2.4.2.10 | CLOINNGCF_001406695_12340 | -
Glutamine phosphoribosyldiphosphate amidotransferase | L-Glutamine + H2O + 5-Phospho-alpha-D-ribose 1-diphosphate → L-Glutamate + Diphosphate + 5-Phospho-beta-D-ribosylamine | cytosol | 2.4.2.14 | CLOINNGCF_001406695_08775 or CLOINNGCF_001406695_11735 | -
Phosphoribosylglycinamide synthase | ATP + Glycine + 5-Phospho-beta-D-ribosylamine ⇌ ADP + N1-(5-Phospho-D-ribosyl)glycinamide + H+ + Phosphate | cytosol | 6.3.4.13 | CLOINNGCF_001406695_03185 | -
GAR transformylase-T | ATP + Formate + N1-(5-Phospho-D-ribosyl)glycinamide → ADP + N2-Formyl-N1-(5-phospho-D-ribosyl)glycinamide + H+ + Phosphate | cytosol | 2.1.2.- | CLOINNGCF_001406695_12635 | -
Dihydoorotic acid dehydrogenase  irreversible | (S)-Dihydroorotate + O2 → Hydrogen peroxide + Orotate | cytosol | 1.3.99.11 | CLOINNGCF_001406695_12325 and CLOINNGCF_001406695_12330 | -
IMP dehydrogenase | H2O + IMP + Nicotinamide adenine dinucleotide → H+ + Nicotinamide adenine dinucleotide - reduced + Xanthosine 5'-phosphate | cytosol | 1.1.1.205 | CLOINNGCF_001406695_06225 or CLOINNGCF_001406695_15190 | -
GMP synthase | ATP + L-Glutamine + H2O + Xanthosine 5'-phosphate → AMP + L-Glutamate + GMP + 2 H+ + Diphosphate | cytosol | 6.3.5.2 | CLOINNGCF_001406695_08900 or CLOINNGCF_001406695_11075 | -
Guanylate kinase  GMPdATP | DATP + GMP ⇌ DADP + GDP | cytosol | 2.7.4.8 | CLOINNGCF_001406695_06655 | -
Orotidine-5'-phosphate decarboxylase | H+ + Orotidine 5'-phosphate → CO2 + UMP | cytosol | 4.1.1.23 | CLOINNGCF_001406695_12335 | -
Phosphoribosylaminoimidazolesuccinocarboxamide synthase | 5-amino-1-(5-phospho-D-ribosyl)imidazole-4-carboxylate + L-Aspartate + ATP → (S)-2-[5-Amino-1-(5-phospho-D-ribosyl)imidazole-4-carboxamido]succinate + ADP + H+ + Phosphate | cytosol | 6.3.2.6 | CLOINNGCF_001406695_10205 | -
YUMP synthetase | Alpha-D-Ribose 5-phosphate + Uracil ⇌ H2O + Pseudouridine 5 phosphate | cytosol | - | CLOINNGCF_001406695_08390 or (CLOINNGCF_001406695_10330 and CLOINNGCF_001406695_13120) or (CLOINNGCF_001406695_09865 and CLOINNGCF_001406695_10570 and CLOINNGCF_001406695_11315) | -